norspermidine biosynthesis in an organism or community that the file does not name
Subsystem of GCA_003269275.1 (dienerlab/2026_strain_course), a genome-scale metabolic model of an organism or community that the file does not name. It holds 3 reactions and 4 genes.

- ATP + L-Aspartate <-> ADP + 4-Phospho-L-aspartate in the cytosol. ATP:L-aspartate 4-phosphotransferase (EC 2.7.2.4), encoded by QLTS01000001_1_55 or QLTS01000004_1_96. KEGG R00480; MetaNetX MNXR96085.
- Phosphate + NADP + L-Aspartate4-semialdehyde <-> H+ + NADPH + 4-Phospho-L-aspartate in the cytosol. L-Aspartate-4-semialdehyde:NADP+ oxidoreductase (phosphorylating) (EC 1.2.1.11), encoded by QLTS01000001_1_54. KEGG R02291; MetaNetX MNXR96039.
- L-Glutamate + L-Aspartate4-semialdehyde <-> 2-Oxoglutarate + L-2,4-Diaminobutyrate in the cytosol. L-2,4-diaminobutyrate:2-oxoglutarate 4-aminotransferase (EC 2.6.1.76), encoded by QLTS01000006_1_109. KEGG R06977; MetaNetX MNXR97074.